A KEGG organism pathway
Organism: Granulibacter bethesdensis CGDNIH2 (Prokaryotes > Bacteria > Alphaproteobacteria > Granulibacter)
Projected from a reference pathway through KEGG orthologs, so not all of it need apply to this organism.
Only part of this genome's gene assignments is listed here. (part 1 of 2)

## Reaction sequence 1
Step 1: UMP <=> UDP. ATP + UMP <=> ADP + UDP (R00158, EC 2.7.4.22). Catalysed by uridylate kinase: GbCGDNIH2_0934.
Step 2: UDP <=> UTP. ATP + UDP <=> ADP + UTP (R00156, EC 2.7.4.6). Catalysed by nucleoside-diphosphate kinase: GbCGDNIH2_2039.
Step 3: UTP => CTP. ATP + UTP + Ammonia <=> ADP + Orthophosphate + CTP (R00571, EC 6.3.4.2). Catalysed by CTP synthase: GbCGDNIH2_0828. Alternatively: ATP + UTP + L-Glutamine + H2O <=> ADP + Orthophosphate + CTP + L-Glutamate (R00573, EC 6.3.4.2). Catalysed by CTP synthase: GbCGDNIH2_0828.
Step 4: CTP <=> CDP. ATP + CDP <=> ADP + CTP (R00570, EC 2.7.4.6). Catalysed by nucleoside-diphosphate kinase: GbCGDNIH2_2039.

## Reaction sequence 2
Step 1: L-Aspartate => Iminoaspartate. L-Aspartate + Oxygen <=> Iminoaspartate + Hydrogen peroxide (R00481, EC 1.4.3.16). Catalysed by L-aspartate oxidase: GbCGDNIH2_0641.
Step 2: Iminoaspartate => Quinolinate. Quinolinate + 2 H2O + Orthophosphate <=> Iminoaspartate + Glycerone phosphate (R04292, EC 2.5.1.72). Catalysed by quinolinate synthase: GbCGDNIH2_0640.
Step 3: Quinolinate => Nicotinate D-ribonucleotide. Nicotinate D-ribonucleotide + Diphosphate + CO2 <=> Quinolinate + 5-Phospho-alpha-D-ribose 1-diphosphate (R03348, EC 2.4.2.19). Catalysed by nicotinate-nucleotide pyrophosphorylase (carboxylating): GbCGDNIH2_0642.
Step 4: Nicotinate D-ribonucleotide => Deamino-NAD+. ATP + Nicotinate D-ribonucleotide <=> Diphosphate + Deamino-NAD+ (R03005, EC 2.7.7.18). Catalysed by nicotinate-nucleotide adenylyltransferase: GbCGDNIH2_1709.
Step 5: Deamino-NAD+ => NAD+. ATP + Deamino-NAD+ + L-Glutamine + H2O <=> AMP + Diphosphate + NAD+ + L-Glutamate (R00257, EC 6.3.5.1). Catalysed by NAD+ synthase (glutamine-hydrolysing): GbCGDNIH2_0287.

## Reaction sequence 3
Step 1: Pantothenate => D-4'-Phosphopantothenate. ATP + Pantothenate <=> ADP + D-4'-Phosphopantothenate (R03018, EC 2.7.1.33). Catalysed by type III pantothenate kinase: GbCGDNIH2_1287.
Step 2: D-4'-Phosphopantothenate => (R)-4'-Phosphopantothenoyl-L-cysteine. CTP + D-4'-Phosphopantothenate + L-Cysteine <=> CMP + Diphosphate + (R)-4'-Phosphopantothenoyl-L-cysteine (R04231, EC 6.3.2.5). Catalysed by phosphopantothenoylcysteine decarboxylase / phosphopantothenate---cysteine ligase: GbCGDNIH2_0157.
Step 3: (R)-4'-Phosphopantothenoyl-L-cysteine => Pantetheine 4'-phosphate. (R)-4'-Phosphopantothenoyl-L-cysteine <=> Pantetheine 4'-phosphate + CO2 (R03269, EC 4.1.1.36). Catalysed by phosphopantothenoylcysteine decarboxylase / phosphopantothenate---cysteine ligase: GbCGDNIH2_0157.
Step 4: Pantetheine 4'-phosphate => Dephospho-CoA. ATP + Pantetheine 4'-phosphate <=> Diphosphate + Dephospho-CoA (R03035, EC 2.7.7.3). Catalysed by pantetheine-phosphate adenylyltransferase: GbCGDNIH2_1218.
Step 5: Dephospho-CoA => CoA. ATP + Dephospho-CoA <=> ADP + CoA (R00130, EC 2.7.1.24). Catalysed by dephospho-CoA kinase: GbCGDNIH2_2143.

## Reaction sequence 4
Step 1: Pimeloyl-[acyl-carrier protein] => 8-Amino-7-oxononanoate. Pimeloyl-[acyl-carrier protein] + L-Alanine <=> 8-Amino-7-oxononanoate + Acyl-carrier protein + CO2 (R10124, EC 2.3.1.47). Catalysed by 8-amino-7-oxononanoate synthase: GbCGDNIH2_0498.
Step 2: New starting compound: Pimeloyl-CoA => 8-Amino-7-oxononanoate. Pimeloyl-CoA + L-Alanine <=> 8-Amino-7-oxononanoate + CoA + CO2 (R03210, EC 2.3.1.47). Catalysed by 8-amino-7-oxononanoate synthase: GbCGDNIH2_0498.
Step 3: 8-Amino-7-oxononanoate => 7,8-Diaminononanoate. S-Adenosyl-L-methionine + 8-Amino-7-oxononanoate <=> S-Adenosyl-4-methylthio-2-oxobutanoate + 7,8-Diaminononanoate (R03231, EC 2.6.1.62). Catalysed by adenosylmethionine---8-amino-7-oxononanoate aminotransferase: GbCGDNIH2_0500.
Step 4: 7,8-Diaminononanoate => Dethiobiotin. ATP + 7,8-Diaminononanoate + CO2 <=> ADP + Orthophosphate + Dethiobiotin (R03182, EC 6.3.3.3). Catalysed by dethiobiotin synthetase: GbCGDNIH2_0496.
Step 5: Dethiobiotin => Biotin. Dethiobiotin + Sulfur donor + 2 S-Adenosyl-L-methionine + 2 e- + 2 H+ <=> Biotin + 2 L-Methionine + 2 5'-Deoxyadenosine (R01078, EC 2.8.1.6). Catalysed by biotin synthase: GbCGDNIH2_0499.

## Reaction sequence 5
Step 1: GTP => (8S)-3',8-Cyclo-7,8-dihydroguanosine 5'-triphosphate. GTP + S-Adenosyl-L-methionine + Reduced acceptor <=> (8S)-3',8-Cyclo-7,8-dihydroguanosine 5'-triphosphate + 5'-Deoxyadenosine + L-Methionine + Acceptor (R09394, EC 4.1.99.22). Catalysed by GTP 3',8-cyclase: GbCGDNIH2_0592.
Step 2: (8S)-3',8-Cyclo-7,8-dihydroguanosine 5'-triphosphate => Precursor Z. (8S)-3',8-Cyclo-7,8-dihydroguanosine 5'-triphosphate + H2O <=> Precursor Z + Diphosphate (R11372, EC 4.6.1.17). Catalysed by cyclic pyranopterin monophosphate synthase: GbCGDNIH2_0818.
Step 3: Precursor Z => Molybdopterin. Precursor Z + 2 Thiocarboxy-[sulfur-carrier protein] <=> Molybdopterin + 2 Sulfur-carrier protein (R09395, EC 2.8.1.12). Catalysed by molybdopterin synthase catalytic subunit: GbCGDNIH2_2087.
Step 4: Molybdopterin => Adenylated molybdopterin. ATP + Molybdopterin <=> Diphosphate + Adenylated molybdopterin (R09726, EC 2.7.7.75). Catalysed by molybdopterin adenylyltransferase: GbCGDNIH2_1853.
Step 5: Adenylated molybdopterin => Molybdoenzyme molybdenum cofactor. Adenylated molybdopterin + Molybdate <=> Molybdoenzyme molybdenum cofactor + AMP + H2O (R09735, EC 2.10.1.1). Catalysed by molybdopterin molybdotransferase: GbCGDNIH2_0817.

## Reaction sequence 6
Step 1: IMP => N6-(1,2-Dicarboxyethyl)-AMP. GTP + IMP + L-Aspartate <=> GDP + Orthophosphate + N6-(1,2-Dicarboxyethyl)-AMP (R01135, EC 6.3.4.4). Catalysed by adenylosuccinate synthase: GbCGDNIH2_0847.
Step 2: N6-(1,2-Dicarboxyethyl)-AMP => AMP. N6-(1,2-Dicarboxyethyl)-AMP <=> Fumarate + AMP (R01083, EC 4.3.2.2). Catalysed by adenylosuccinate lyase: GbCGDNIH2_1658.
Step 3: AMP => ADP. ATP + AMP <=> 2 ADP (R00127, EC 2.7.4.3). Catalysed by adenylate kinase: GbCGDNIH2_0575.
Step 4: ADP => ATP. ATP + NDP <=> ADP + Nucleoside triphosphate (R00331, EC 2.7.4.6). Catalysed by nucleoside-diphosphate kinase: GbCGDNIH2_2039.

## Reaction sequence 7
Step 1: Tetrahydrofolate => 5,10-Methylenetetrahydrofolate. 5,10-Methylenetetrahydrofolate + Glycine + H2O <=> Tetrahydrofolate + L-Serine (R00945, EC 2.1.2.1). Catalysed by glycine hydroxymethyltransferase: GbCGDNIH2_1008.
Step 2: 5,10-Methylenetetrahydrofolate <=> 5,10-Methenyltetrahydrofolate. 5,10-Methylenetetrahydrofolate + NADP+ <=> 5,10-Methenyltetrahydrofolate + NADPH (R01220, EC 1.5.1.5). Catalysed by methylenetetrahydrofolate/methylenetetrahydromethanopterin dehydrogenase (NADP+): GbCGDNIH2_0050.
Step 3: 5,10-Methenyltetrahydrofolate <=> 10-Formyltetrahydrofolate. 5,10-Methenyltetrahydrofolate + H2O <=> 10-Formyltetrahydrofolate + H+ (R01655, EC 3.5.4.9). Catalysed by methenyltetrahydrofolate cyclohydrolase: GbCGDNIH2_0051.
Step 4: 10-Formyltetrahydrofolate => Tetrahydrofolate. Tetrahydrofolate + Formate + ATP <=> ADP + Orthophosphate + 10-Formyltetrahydrofolate (R00943, EC 6.3.4.3). Catalysed by formate--tetrahydrofolate ligase: GbCGDNIH2_0047.

## Reaction sequence 8
Step 1: Octanoyl-[acp] => [Lipoyl-carrier protein E2]-N6-octanoyl-L-lysine. Octanoyl-[acp] + Lipoyl-carrier protein E2 <=> [Lipoyl-carrier protein E2]-N6-octanoyl-L-lysine + Acyl-carrier protein (R12427, EC 2.3.1.181). Catalysed by lipoyl(octanoyl) transferase: GbCGDNIH2_0587.
Step 2: [Lipoyl-carrier protein E2]-N6-octanoyl-L-lysine => Enzyme N6-(dihydrolipoyl)lysine. [Lipoyl-carrier protein E2]-N6-octanoyl-L-lysine + [Fe-S] cluster scaffold protein carrying a [4Fe-4S]2+ cluster + 2 S-Adenosyl-L-methionine + 2 Reduced [2Fe-2S] ferredoxin + 8 H+ <=> Enzyme N6-(dihydrolipoyl)lysine + [Fe-S] cluster scaffold protein + 2 Hydrogen sulfide + 4 Fe2+ + 2 L-Methionine + 2 5'-Deoxyadenosine + 2 Oxidized [2Fe-2S] ferredoxin (R12423, EC 2.8.1.8). Catalysed by lipoyl synthase: GbCGDNIH2_1188.
Step 3: From the substrate of step 1: Octanoyl-[acp] => [Glycine cleavage system H]-N6-octanoyl-L-lysine. Octanoyl-[acp] + Glycine cleavage system H <=> [Glycine cleavage system H]-N6-octanoyl-L-lysine + Acyl-carrier protein (R12428, EC 2.3.1.181). Catalysed by lipoyl(octanoyl) transferase: GbCGDNIH2_0587.
Step 4: [Glycine cleavage system H]-N6-octanoyl-L-lysine => Dihydrolipoylprotein. [Glycine cleavage system H]-N6-octanoyl-L-lysine + [Fe-S] cluster scaffold protein carrying a [4Fe-4S]2+ cluster + 2 S-Adenosyl-L-methionine + 2 Reduced [2Fe-2S] ferredoxin + 8 H+ <=> Dihydrolipoylprotein + [Fe-S] cluster scaffold protein + 2 Hydrogen sulfide + 4 Fe2+ + 2 L-Methionine + 2 5'-Deoxyadenosine + 2 Oxidized [2Fe-2S] ferredoxin (R12424, EC 2.8.1.8). Catalysed by lipoyl synthase: GbCGDNIH2_1188.

## Reaction sequence 9
Step 1: L-Glutamate => gamma-L-Glutamyl-L-cysteine. ATP + L-Glutamate + L-Cysteine <=> ADP + Orthophosphate + gamma-L-Glutamyl-L-cysteine (R00894, EC 6.3.2.2). Catalysed by glutamate---cysteine ligase: GbCGDNIH2_2187.
Step 2: gamma-L-Glutamyl-L-cysteine => Glutathione. ATP + gamma-L-Glutamyl-L-cysteine + Glycine <=> ADP + Orthophosphate + Glutathione (R00497, EC 6.3.2.3). Catalysed by glutathione synthase: GbCGDNIH2_0112.

## Reaction sequence 10 (genes listed for only part of it)
Step 1: Uroporphyrinogen III => Precorrin 2. 2 S-Adenosyl-L-methionine + Uroporphyrinogen III <=> 2 S-Adenosyl-L-homocysteine + Precorrin 2 (R03194, EC 2.1.1.107). Catalysed by uroporphyrin-III C-methyltransferase / precorrin-2 dehydrogenase / sirohydrochlorin ferrochelatase: GbCGDNIH2_0735.
Step 2: Precorrin 2 => Sirohydrochlorin. Precorrin 2 + NAD+ <=> Sirohydrochlorin + NADH + H+ (R03947, EC 1.3.1.76). Catalysed by uroporphyrin-III C-methyltransferase / precorrin-2 dehydrogenase / sirohydrochlorin ferrochelatase: GbCGDNIH2_0735.
Step 3: Sirohydrochlorin => Cobalt-sirohydrochlorin. Reaction R05807.
Step 4: Cobalt-sirohydrochlorin => Cobalt-factor III. Cobalt-sirohydrochlorin + S-Adenosyl-L-methionine <=> Cobalt-factor III + S-Adenosyl-L-homocysteine (R05808, EC 2.1.1.151). Catalysed by precorrin-2/cobalt-factor-2 C20-methyltransferase: GbCGDNIH2_0661.
Step 5: Cobalt-factor III => Cobalt-precorrin 4. S-Adenosyl-L-methionine + Cobalt-factor III + Reduced acceptor <=> S-Adenosyl-L-homocysteine + Cobalt-precorrin 4 + Acceptor (R11580, EC 2.1.1.272). Catalysed by precorrin-3B C17-methyltransferase / cobalt-factor III methyltransferase: GbCGDNIH2_0662.
Step 6: Cobalt-precorrin 4 => Cobalt-precorrin 5A. Cobalt-precorrin 4 + S-Adenosyl-L-methionine <=> Cobalt-precorrin 5A + S-Adenosyl-L-homocysteine (R05810, EC 2.1.1.271). Catalysed by precorrin-4/cobalt-precorrin-4 C11-methyltransferase: GbCGDNIH2_0665.
Step 7: Cobalt-precorrin 5A => Cobalt-precorrin 5B. Cobalt-precorrin 5A + H2O <=> Cobalt-precorrin 5B + Acetaldehyde (R07772, EC 3.7.1.12). Catalysed by cobalt-precorrin 5A hydrolase: GbCGDNIH2_0664.
Step 8: Cobalt-precorrin 5B => Cobalt-precorrin 6. Cobalt-precorrin 5B + S-Adenosyl-L-methionine <=> Cobalt-precorrin 6 + S-Adenosyl-L-homocysteine (R07773, EC 2.1.1.195). Catalysed by cobalt-precorrin-5B (C1)-methyltransferase: GbCGDNIH2_0666.
Step 9: Cobalt-precorrin 6 => Cobalt-dihydro-precorrin 6. Reaction R05812.
Step 10: Cobalt-dihydro-precorrin 6 => Cobalt-precorrin 7. Cobalt-dihydro-precorrin 6 + S-Adenosyl-L-methionine <=> Cobalt-precorrin 7 + S-Adenosyl-L-homocysteine + CO2 (R07774, EC 2.1.1.196). Catalysed by precorrin-6B C5,15-methyltransferase / cobalt-precorrin-6B C5,C15-methyltransferase: GbCGDNIH2_0663.
Step 11: Cobalt-precorrin 7 => Cobalt-precorrin 8. Cobalt-precorrin 7 + S-Adenosyl-L-methionine <=> Cobalt-precorrin 8 + S-Adenosyl-L-homocysteine (R07775, EC 2.1.1.289). Catalysed by precorrin-6B C5,15-methyltransferase / cobalt-precorrin-6B C5,C15-methyltransferase: GbCGDNIH2_0663.
Step 12: Cobalt-precorrin 8 <=> Cobyrinate (R05814, EC 5.4.99.60). Catalysed by precorrin-8X/cobalt-precorrin-8 methylmutase: GbCGDNIH2_0660.
Step 13: Cobyrinate => Cob(II)yrinate a,c diamide. Cobyrinate + 2 L-Glutamine + 2 ATP + 2 H2O <=> Cob(II)yrinate a,c diamide + 2 L-Glutamate + 2 ADP + 2 Orthophosphate (R05815, EC 6.3.5.11). Catalysed by cobyrinic acid a,c-diamide synthase: GbCGDNIH2_0667.

## Reaction sequence 11 (genes listed for only part of it)
Step 1: Uroporphyrinogen III => Precorrin 2. Reaction R03194 (GbCGDNIH2_0735), as in step 1 of reaction sequence 10.
Step 2: Precorrin 2 => Precorrin 3A. S-Adenosyl-L-methionine + Precorrin 2 <=> S-Adenosyl-L-homocysteine + Precorrin 3A + H+ (R03948, EC 2.1.1.130). Catalysed by precorrin-2/cobalt-factor-2 C20-methyltransferase: GbCGDNIH2_0661.
Step 3: Precorrin 3A => Precorrin 3B. Precorrin 3A + Oxygen + NADH + H+ <=> Precorrin 3B + NAD+ + H2O (R05217, EC 1.14.13.83). Catalysed by precorrin-3B synthase: GbCGDNIH2_0659.
Step 4: Precorrin 3B => Precorrin 4. S-Adenosyl-L-methionine + Precorrin 3B <=> S-Adenosyl-L-homocysteine + Precorrin 4 (R05180, EC 2.1.1.131). Catalysed by precorrin-3B C17-methyltransferase / cobalt-factor III methyltransferase: GbCGDNIH2_0662.
Step 5: Precorrin 4 => Precorrin 5. S-Adenosyl-L-methionine + Precorrin 4 <=> S-Adenosyl-L-homocysteine + Precorrin 5 (R05181, EC 2.1.1.133). Catalysed by precorrin-4/cobalt-precorrin-4 C11-methyltransferase: GbCGDNIH2_0665.
Step 6: Precorrin 5 => Precorrin 6X. Reaction R05219.
Step 7: Precorrin 6X => Precorrin 6Y. Reaction R05150.
Step 8: Precorrin 6Y => Precorrin 8X. 2 S-Adenosyl-L-methionine + Precorrin 6Y <=> 2 S-Adenosyl-L-homocysteine + Precorrin 8X + CO2 (R05149, EC 2.1.1.132). Catalysed by precorrin-6B C5,15-methyltransferase / cobalt-precorrin-6B C5,C15-methyltransferase: GbCGDNIH2_0663.
Step 9: Precorrin 8X <=> Hydrogenobyrinate (R05177, EC 5.4.99.61). Catalysed by precorrin-8X/cobalt-precorrin-8 methylmutase: GbCGDNIH2_0660.
Step 10: Hydrogenobyrinate => Hydrogenobyrinate a,c diamide. Hydrogenobyrinate + 2 L-Glutamine + 2 ATP + 2 H2O <=> Hydrogenobyrinate a,c diamide + 2 Orthophosphate + 2 L-Glutamate + 2 ADP (R05224, EC 6.3.5.9). Catalysed by cobyrinic acid a,c-diamide synthase: GbCGDNIH2_0667.
Step 11: Hydrogenobyrinate a,c diamide => Cob(II)yrinate a,c diamide. Hydrogenobyrinate a,c diamide + Cobalt ion + ATP + H2O <=> Cob(II)yrinate a,c diamide + Orthophosphate + ADP + H+ (R05227, EC 6.6.1.2). Catalysed by cobaltochelatase CobN: GbCGDNIH2_0658; cobaltochelatase CobS: GbCGDNIH2_0631; cobaltochelatase CobT: GbCGDNIH2_0632.

## Reaction sequence 12 (genes listed for only part of it)
Step 1: L-Glutamate => L-Glutamyl-tRNA(Glu). tRNA(Glu) + L-Glutamate + ATP <=> L-Glutamyl-tRNA(Glu) + Diphosphate + AMP (R05578, EC 6.1.1.17). Catalysed by glutamyl-tRNA synthetase: GbCGDNIH2_0814, GbCGDNIH2_1416.
Step 2: L-Glutamyl-tRNA(Glu) => (S)-4-Amino-5-oxopentanoate. Reaction R04109.
Step 3: (S)-4-Amino-5-oxopentanoate => 5-Aminolevulinate. Reaction R02272.
Step 4: 5-Aminolevulinate => Porphobilinogen. 2 5-Aminolevulinate <=> Porphobilinogen + 2 H2O (R00036, EC 4.2.1.24). Catalysed by porphobilinogen synthase: GbCGDNIH2_1001.
Step 5: Porphobilinogen => Hydroxymethylbilane. 4 Porphobilinogen + H2O <=> Hydroxymethylbilane + 4 Ammonia (R00084, EC 2.5.1.61). Catalysed by hydroxymethylbilane synthase: GbCGDNIH2_2424.
Step 6: Hydroxymethylbilane => Uroporphyrinogen III. Hydroxymethylbilane <=> Uroporphyrinogen III + H2O (R03165, EC 4.2.1.75). Catalysed by uroporphyrinogen-III synthase: GbCGDNIH2_2423.
Step 7: Uroporphyrinogen III => Coproporphyrinogen III. Uroporphyrinogen III <=> Coproporphyrinogen III + 4 CO2 (R03197, EC 4.1.1.37). Catalysed by uroporphyrinogen decarboxylase: GbCGDNIH2_0002.
Step 8: Coproporphyrinogen III => Protoporphyrinogen IX. Coproporphyrinogen III + Oxygen <=> Protoporphyrinogen IX + 2 CO2 + 2 H2O (R03220, EC 1.3.3.3). Catalysed by coproporphyrinogen III oxidase: GbCGDNIH2_1722.
Step 9: Protoporphyrinogen IX => Protoporphyrin. Protoporphyrinogen IX + 3 Acceptor <=> Protoporphyrin + 3 Reduced acceptor (R12605, EC 1.3.99.-). Catalysed by protoporphyrinogen IX oxidase: GbCGDNIH2_2432.
Step 10: Protoporphyrin => Heme. Protoporphyrin + Fe2+ <=> Heme + 2 H+ (R00310, EC 4.98.1.1). Catalysed by protoporphyrin/coproporphyrin ferrochelatase: GbCGDNIH2_2434.

## Reaction sequence 13 (genes listed for only part of it)
Step 1: Malonyl-[acyl-carrier protein] => Malonyl-[acp] methyl ester. Reaction R09543.
Step 2: Malonyl-[acp] methyl ester => 3-Ketoglutaryl-[acp] methyl ester. Malonyl-[acp] methyl ester + Malonyl-[acyl-carrier protein] <=> 3-Ketoglutaryl-[acp] methyl ester + CO2 + Acyl-carrier protein (R10115, EC 2.3.1.179, 2.3.1.41). Catalysed by 3-oxoacyl-[acyl-carrier-protein] synthase I: GbCGDNIH2_0031; 3-oxoacyl-[acyl-carrier-protein] synthase II: GbCGDNIH2_2208.
Step 3: 3-Ketoglutaryl-[acp] methyl ester => 3-Hydroxyglutaryl-[acp] methyl ester. 3-Ketoglutaryl-[acp] methyl ester + NADPH + H+ <=> 3-Hydroxyglutaryl-[acp] methyl ester + NADP+ (R10116, EC 1.1.1.100). Catalysed by 3-oxoacyl-[acyl-carrier protein] reductase: GbCGDNIH2_0057, GbCGDNIH2_2211.
Step 4: 3-Hydroxyglutaryl-[acp] methyl ester => Enoylglutaryl-[acp] methyl ester. 3-Hydroxyglutaryl-[acp] methyl ester <=> Enoylglutaryl-[acp] methyl ester + H2O (R10117, EC 4.2.1.59). Catalysed by 3-hydroxyacyl-[acyl-carrier-protein] dehydratase: GbCGDNIH2_0036, GbCGDNIH2_0943.
Step 5: Enoylglutaryl-[acp] methyl ester => Glutaryl-[acp] methyl ester. Enoylglutaryl-[acp] methyl ester + NADPH + H+ <=> Glutaryl-[acp] methyl ester + NADP+ (R10118, EC 1.3.1.10). Catalysed by enoyl-[acyl-carrier protein] reductase I: GbCGDNIH2_0225.
Step 6: Glutaryl-[acp] methyl ester => 3-Ketopimeloyl-[acp] methyl ester. Glutaryl-[acp] methyl ester + Malonyl-[acyl-carrier protein] <=> 3-Ketopimeloyl-[acp] methyl ester + CO2 + Acyl-carrier protein (R10119, EC 2.3.1.179, 2.3.1.41). Catalysed by 3-oxoacyl-[acyl-carrier-protein] synthase I: GbCGDNIH2_0031; 3-oxoacyl-[acyl-carrier-protein] synthase II: GbCGDNIH2_2208.
Step 7: 3-Ketopimeloyl-[acp] methyl ester => 3-Hydroxypimeloyl-[acp] methyl ester. 3-Ketopimeloyl-[acp] methyl ester + NADPH + H+ <=> 3-Hydroxypimeloyl-[acp] methyl ester + NADP+ (R10120, EC 1.1.1.100). Catalysed by 3-oxoacyl-[acyl-carrier protein] reductase: GbCGDNIH2_0057, GbCGDNIH2_2211.
Step 8: 3-Hydroxypimeloyl-[acp] methyl ester => Enoylpimeloyl-[acp] methyl ester. 3-Hydroxypimeloyl-[acp] methyl ester <=> Enoylpimeloyl-[acp] methyl ester + H2O (R10121, EC 4.2.1.59). Catalysed by 3-hydroxyacyl-[acyl-carrier-protein] dehydratase: GbCGDNIH2_0036, GbCGDNIH2_0943.
Step 9: Enoylpimeloyl-[acp] methyl ester => Pimeloyl-[acyl-carrier protein] methyl ester. Enoylpimeloyl-[acp] methyl ester + NADPH + H+ <=> Pimeloyl-[acyl-carrier protein] methyl ester + NADP+ (R10122, EC 1.3.1.10). Catalysed by enoyl-[acyl-carrier protein] reductase I: GbCGDNIH2_0225.
Step 10: Pimeloyl-[acyl-carrier protein] methyl ester => Pimeloyl-[acyl-carrier protein]. Reaction R09725.

## Reaction sequence 14
Step 1: L-Glutamine => Carbamoyl phosphate. 2 ATP + L-Glutamine + HCO3- + H2O <=> 2 ADP + Orthophosphate + L-Glutamate + Carbamoyl phosphate (R00575, EC 6.3.5.5). Catalysed by carbamoyl-phosphate synthase large subunit: GbCGDNIH2_2288; carbamoyl-phosphate synthase small subunit: GbCGDNIH2_2286.
Step 2: Carbamoyl phosphate => N-Carbamoyl-L-aspartate. Carbamoyl phosphate + L-Aspartate <=> Orthophosphate + N-Carbamoyl-L-aspartate (R01397, EC 2.1.3.2). Catalysed by aspartate carbamoyltransferase catalytic subunit: GbCGDNIH2_0809.
Step 3: N-Carbamoyl-L-aspartate => (S)-Dihydroorotate. (S)-Dihydroorotate + H2O <=> N-Carbamoyl-L-aspartate (R01993, EC 3.5.2.3). Catalysed by dihydroorotase: GbCGDNIH2_0807, GbCGDNIH2_2291.
Step 4: (S)-Dihydroorotate => Orotate. (S)-Dihydroorotate + Quinone <=> Orotate + Hydroquinone (R01868, EC 1.3.5.2). Catalysed by dihydroorotate dehydrogenase: GbCGDNIH2_1881.
Step 5: Orotate + 5-Phospho-alpha-D-ribose 1-diphosphate => Orotidine 5'-phosphate. Orotidine 5'-phosphate + Diphosphate <=> Orotate + 5-Phospho-alpha-D-ribose 1-diphosphate (R01870, EC 2.4.2.10). Catalysed by orotate phosphoribosyltransferase: GbCGDNIH2_0893.
Step 6: Orotidine 5'-phosphate => UMP. Orotidine 5'-phosphate <=> UMP + CO2 (R00965, EC 4.1.1.23). Catalysed by orotidine-5'-phosphate decarboxylase: GbCGDNIH2_2018.

## Reaction sequence 15
Step 1: Chorismate <=> 4-Hydroxybenzoate. 4-Hydroxybenzoate + Pyruvate <=> Chorismate (R01302, EC 4.1.3.40). Catalysed by chorismate lyase / 3-hydroxybenzoate synthase: GbCGDNIH2_0917.

This pathway is Biosynthesis of cofactors - Granulibacter bethesdensis CGDNIH2.
KEGG pathway gbh01240
Class: Pathway map
